Pathway: Terpenoid backbone biosynthesis - Mucilaginibacter sp. PAMC 26640
KEGG pathway mup00900
Organism: Mucilaginibacter sp. PAMC 26640 (Prokaryotes > Bacteria > Bacteroidota > Mucilaginibacter)
Derived from the reference map by orthology, which does not show that the pathway is active here.
Class: Metabolism > Metabolism of terpenoids and polyketides

Terpenoids, also known as isoprenoids, are a large class of natural products consisting of isoprene (C5) units. There are two biosynthetic pathways, the mevalonate pathway and the non-mevalonate pathway or the MEP/DOXP pathway, for the terpenoid building blocks: isopentenyl diphosphate (IPP) and dimethylallyl diphosphate (DMAPP). The action of prenyltransferases then generates higher-order building blocks: geranyl diphosphate (GPP), farsenyl diphosphate (FPP), and geranylgeranyl diphosphate (GGPP), which are the precursors of monoterpenoids (C10), sesquiterpenoids (C15), and diterpenoids (C20), respectively. Condensation of these building blocks gives rise to the precursors of sterols (C30) and carotenoids (C40). The MEP/DOXP pathway is absent in higher animals and fungi, but in green plants the MEP/DOXP and mevalonate pathways co-exist in separate cellular compartments. The MEP/DOXP pathway, operating in the plastids, is responsible for the formation of essential oil monoterpenes and linalyl acetate, some sesquiterpenes, diterpenes, and carotenoids and phytol. The mevalonate pathway, operating in the cytosol, gives rise to triterpenes, sterols, and most sesquiterpenes.

C5 isoprenoid biosynthesis, non-mevalonate pathway (module M00096, complete in this genome)
1. D-Glyceraldehyde 3-phosphate + Pyruvate <=> 1-Deoxy-D-xylulose 5-phosphate. Pyruvate + D-Glyceraldehyde 3-phosphate <=> 1-Deoxy-D-xylulose 5-phosphate + CO2 (R05636, EC 2.2.1.7). Catalysed by 1-deoxy-D-xylulose-5-phosphate synthase: A0256_03630.
2. 1-Deoxy-D-xylulose 5-phosphate => 2-C-Methyl-D-erythritol 4-phosphate. 2-C-Methyl-D-erythritol 4-phosphate + NADP+ <=> 1-Deoxy-D-xylulose 5-phosphate + NADPH + H+ (R05688, EC 1.1.1.267). Catalysed by 1-deoxy-D-xylulose-5-phosphate reductoisomerase: A0256_18330.
3. 2-C-Methyl-D-erythritol 4-phosphate => 4-(Cytidine 5'-diphospho)-2-C-methyl-D-erythritol. 2-C-Methyl-D-erythritol 4-phosphate + CTP <=> 4-(Cytidine 5'-diphospho)-2-C-methyl-D-erythritol + Diphosphate (R05633, EC 2.7.7.60). Catalysed by 2-C-methyl-D-erythritol 4-phosphate cytidylyltransferase: A0256_12140.
4. 4-(Cytidine 5'-diphospho)-2-C-methyl-D-erythritol => 2-Phospho-4-(cytidine 5'-diphospho)-2-C-methyl-D-erythritol. 4-(Cytidine 5'-diphospho)-2-C-methyl-D-erythritol + ATP <=> 2-Phospho-4-(cytidine 5'-diphospho)-2-C-methyl-D-erythritol + ADP (R05634, EC 2.7.1.148). Catalysed by 4-diphosphocytidyl-2-C-methyl-D-erythritol kinase: A0256_11870.
5. 2-Phospho-4-(cytidine 5'-diphospho)-2-C-methyl-D-erythritol => 2-C-Methyl-D-erythritol 2,4-cyclodiphosphate. 2-Phospho-4-(cytidine 5'-diphospho)-2-C-methyl-D-erythritol <=> 2-C-Methyl-D-erythritol 2,4-cyclodiphosphate + CMP (R05637, EC 4.6.1.12). Catalysed by 2-C-methyl-D-erythritol 2,4-cyclodiphosphate synthase: A0256_01890.
6. 2-C-Methyl-D-erythritol 2,4-cyclodiphosphate => 1-Hydroxy-2-methyl-2-butenyl 4-diphosphate. 2-C-Methyl-D-erythritol 2,4-cyclodiphosphate + 2 Reduced ferredoxin <=> 1-Hydroxy-2-methyl-2-butenyl 4-diphosphate + H2O + 2 Oxidized ferredoxin (R08689, EC 1.17.7.1). Catalysed by (E)-4-hydroxy-3-methylbut-2-enyl-diphosphate synthase: A0256_02050. Alternatively: 1-Hydroxy-2-methyl-2-butenyl 4-diphosphate + H2O + Oxidized flavodoxin <=> 2-C-Methyl-D-erythritol 2,4-cyclodiphosphate + Reduced flavodoxin (R10859, EC 1.17.7.3). Catalysed by (E)-4-hydroxy-3-methylbut-2-enyl-diphosphate synthase: A0256_02050.
7. 1-Hydroxy-2-methyl-2-butenyl 4-diphosphate => Isopentenyl diphosphate. 1-Hydroxy-2-methyl-2-butenyl 4-diphosphate + 2 Reduced ferredoxin + 2 H+ <=> Isopentenyl diphosphate + 2 Oxidized ferredoxin + H2O (R05884, EC 1.17.7.4). Catalysed by 4-hydroxy-3-methylbut-2-en-1-yl diphosphate reductase: A0256_02285.
8. Isopentenyl diphosphate <=> Dimethylallyl diphosphate (R01123, EC 5.3.3.2). Catalysed by isopentenyl-diphosphate Delta-isomerase: A0256_22185.

C10-C20 isoprenoid biosynthesis, bacteria (module M00364, complete in this genome)
1. Dimethylallyl diphosphate + Isopentenyl diphosphate => Geranyl diphosphate. Dimethylallyl diphosphate + Isopentenyl diphosphate <=> Diphosphate + Geranyl diphosphate (R01658, EC 2.5.1.1). Catalysed by geranylgeranyl diphosphate synthase, type II: A0256_17725.
2. Geranyl diphosphate + Isopentenyl diphosphate => trans,trans-Farnesyl diphosphate. Geranyl diphosphate + Isopentenyl diphosphate <=> Diphosphate + trans,trans-Farnesyl diphosphate (R02003, EC 2.5.1.10). Catalysed by geranylgeranyl diphosphate synthase, type II: A0256_17725.
3. trans,trans-Farnesyl diphosphate + Isopentenyl diphosphate => Geranylgeranyl diphosphate. trans,trans-Farnesyl diphosphate + Isopentenyl diphosphate <=> Diphosphate + Geranylgeranyl diphosphate (R02061, EC 2.5.1.29). Catalysed by geranylgeranyl diphosphate synthase, type II: A0256_17725.

Further reactions
* Acetyl-CoA <=> Acetoacetyl-CoA. 2 Acetyl-CoA <=> CoA + Acetoacetyl-CoA (R00238, EC 2.3.1.9). Catalysed by acetyl-CoA C-acetyltransferase: A0256_17840.
* trans-Anhydromevalonate 5-phosphate => Isopentenyl phosphate. trans-Anhydromevalonate 5-phosphate <=> Isopentenyl phosphate + CO2 (R12895, EC 4.1.1.126). Catalysed by flavin prenyltransferase: A0256_16960.
* 1-Hydroxy-2-methyl-2-butenyl 4-diphosphate => Dimethylallyl diphosphate. Dimethylallyl diphosphate + 2 Oxidized ferredoxin + H2O <=> 1-Hydroxy-2-methyl-2-butenyl 4-diphosphate + 2 Reduced ferredoxin + 2 H+ (R08210, EC 1.17.7.4). Catalysed by 4-hydroxy-3-methylbut-2-en-1-yl diphosphate reductase: A0256_02285.
* trans,trans-Farnesyl diphosphate => di-trans,poly-cis-Undecaprenyl diphosphate. trans,trans-Farnesyl diphosphate + 8 Isopentenyl diphosphate <=> di-trans,poly-cis-Undecaprenyl diphosphate + 8 Diphosphate (R06447, EC 2.5.1.31). Catalysed by undecaprenyl diphosphate synthase: A0256_21895.
* trans,trans-Farnesyl diphosphate => all-trans-Octaprenyl diphosphate. trans,trans-Farnesyl diphosphate + 5 Isopentenyl diphosphate <=> all-trans-Octaprenyl diphosphate + 5 Diphosphate (R09248, EC 2.5.1.90). Catalysed by octaprenyl-diphosphate synthase: A0256_09030.

Compounds on the reference map, across all species
Pyruvate; Acetyl-CoA; D-Glyceraldehyde 3-phosphate; Isopentenyl diphosphate; Dimethylallyl diphosphate; Acetoacetyl-CoA; Geranyl diphosphate; Geranylgeranyl diphosphate; (S)-3-Hydroxy-3-methylglutaryl-CoA; (R)-Mevalonate; trans,trans-Farnesyl diphosphate; (R)-5-Phosphomevalonate; (2E,6E)-Farnesol; (R)-5-Diphosphomevalonate; all-trans-Hexaprenyl diphosphate; cis-1,4-Polyisoprene; 2-trans,6-trans-Farnesal; all-trans-Nonaprenyl diphosphate; all-trans-Octaprenyl diphosphate; all-trans-Heptaprenyl diphosphate; all-trans-Pentaprenyl diphosphate; Protein C-terminal S-farnesyl-L-cysteine; di-trans,poly-cis-Undecaprenyl diphosphate; Protein C-terminal S-farnesyl-L-cysteine methyl ester; Phytyl diphosphate; ditrans,polycis-Polyprenyl diphosphate; Polyprenol; 2-C-Methyl-D-erythritol 4-phosphate; 4-(Cytidine 5'-diphospho)-2-C-methyl-D-erythritol; 2-Phospho-4-(cytidine 5'-diphospho)-2-C-methyl-D-erythritol; 1-Deoxy-D-xylulose 5-phosphate; 2-C-Methyl-D-erythritol 2,4-cyclodiphosphate; 1-Hydroxy-2-methyl-2-butenyl 4-diphosphate; Isoprene; 2-cis,6-trans-Farnesyl diphosphate; all-trans-Decaprenyl diphosphate; trans,octacis-Decaprenyl diphosphate; Farnesylcysteine; 2-cis,6-cis-Farnesyl diphosphate; tritrans,heptacis-Undecaprenyl diphosphate; trans,polycis-Polyprenyl diphosphate; S-Farnesyl protein; trans,trans-Farnesyl phosphate; Isopentenyl phosphate; (R)-Mevalonate 3-phosphate; (R)-Mevalonate 3,5-bisphosphate; trans-Anhydromevalonate 5-phosphate

Modules complete in this genome
* C10-C20 isoprenoid biosynthesis, bacteria (M00364)
* C5 isoprenoid biosynthesis, non-mevalonate pathway (M00096)

Related pathways
* Glycolysis / Gluconeogenesis; Steroid biosynthesis; Ubiquinone and other terpenoid-quinone biosynthesis; Cysteine and methionine metabolism; Carotenoid biosynthesis
